A KEGG organism pathway
Organism: Pseudomonas putida NBRC 14164 (Prokaryotes > Bacteria > other Gammaproteobacteria > Pseudomonas) (part 1 of 3)
Derived from the reference map by orthology, which does not show that the pathway is active here.

## Reaction sequence 1
1. Pyruvate <=> (S)-2-Acetolactate. (S)-2-Acetolactate + CO2 <=> 2 Pyruvate (R00226, EC 2.2.1.6). Catalysed by acetolactate synthase I/II/III large subunit: PP4_09430, PP4_10990, PP4_13930, PP4_20670, PP4_27490, ilvB (PP4_46580); acetolactate synthase I/III small subunit: ilvH (PP4_46570).
2. (S)-2-Acetolactate <=> 3-Hydroxy-3-methyl-2-oxobutanoic acid (R05071, EC 1.1.1.86). Catalysed by ketol-acid reductoisomerase: ilvC (PP4_46560).
3. 3-Hydroxy-3-methyl-2-oxobutanoic acid <=> (R)-2,3-Dihydroxy-3-methylbutanoate. (R)-2,3-Dihydroxy-3-methylbutanoate + NADP+ <=> 3-Hydroxy-3-methyl-2-oxobutanoic acid + NADPH + H+ (R04440, EC 1.1.1.86). Catalysed by ketol-acid reductoisomerase: ilvC.
- Alternative to steps 2-3: (S)-2-Acetolactate => (R)-2,3-Dihydroxy-3-methylbutanoate. (R)-2,3-Dihydroxy-3-methylbutanoate + NADP+ <=> (S)-2-Acetolactate + NADPH + H+ (R04439, EC 1.1.1.86). Catalysed by ketol-acid reductoisomerase: ilvC.
4. (R)-2,3-Dihydroxy-3-methylbutanoate <=> 3-Methyl-2-oxobutanoic acid. (R)-2,3-Dihydroxy-3-methylbutanoate <=> 3-Methyl-2-oxobutanoic acid + H2O (R04441, EC 4.2.1.9). Catalysed by dihydroxy-acid dehydratase: ilvD (PP4_51920).
5. 3-Methyl-2-oxobutanoic acid <=> L-Valine. L-Valine + 2-Oxoglutarate <=> 3-Methyl-2-oxobutanoic acid + L-Glutamate (R01214, EC 2.6.1.42). Catalysed by branched-chain amino acid aminotransferase: ilvE (PP4_23280).
6. New starting compound: 2-Oxobutanoate <=> (S)-2-Aceto-2-hydroxybutanoate. Pyruvate + 2-Oxobutanoate <=> (S)-2-Aceto-2-hydroxybutanoate + CO2 (R08648, EC 2.2.1.6). Catalysed by acetolactate synthase I/II/III large subunit: PP4_09430, PP4_10990, PP4_13930, PP4_20670, PP4_27490, ilvB; acetolactate synthase I/III small subunit: ilvH.
7. (S)-2-Aceto-2-hydroxybutanoate <=> (R)-3-Hydroxy-3-methyl-2-oxopentanoate (R05069, EC 1.1.1.86). Catalysed by ketol-acid reductoisomerase: ilvC.
8. (R)-3-Hydroxy-3-methyl-2-oxopentanoate <=> (R)-2,3-Dihydroxy-3-methylpentanoate. (R)-2,3-Dihydroxy-3-methylpentanoate + NADP+ <=> (R)-3-Hydroxy-3-methyl-2-oxopentanoate + NADPH + H+ (R05068, EC 1.1.1.86). Catalysed by ketol-acid reductoisomerase: ilvC.
9. (R)-2,3-Dihydroxy-3-methylpentanoate <=> (S)-3-Methyl-2-oxopentanoic acid. (R)-2,3-Dihydroxy-3-methylpentanoate <=> (S)-3-Methyl-2-oxopentanoic acid + H2O (R05070, EC 4.2.1.9). Catalysed by dihydroxy-acid dehydratase: ilvD.
10. (S)-3-Methyl-2-oxopentanoic acid <=> L-Isoleucine. L-Isoleucine + 2-Oxoglutarate <=> (S)-3-Methyl-2-oxopentanoic acid + L-Glutamate (R02199, EC 2.6.1.42). Catalysed by branched-chain amino acid aminotransferase: ilvE.

## Reaction sequence 2
1. 5-Phospho-alpha-D-ribose 1-diphosphate <=> 1-(5-Phospho-D-ribosyl)-ATP. 1-(5-Phospho-D-ribosyl)-ATP + Diphosphate <=> ATP + 5-Phospho-alpha-D-ribose 1-diphosphate (R01071, EC 2.4.2.17). Catalysed by ATP phosphoribosyltransferase: hisG (PP4_43430); ATP phosphoribosyltransferase regulatory subunit: hisZ (PP4_49560).
2. 1-(5-Phospho-D-ribosyl)-ATP <=> Phosphoribosyl-AMP. 1-(5-Phospho-D-ribosyl)-ATP + H2O <=> Phosphoribosyl-AMP + Diphosphate (R04035, EC 3.6.1.31). Catalysed by phosphoribosyl-ATP pyrophosphohydrolase: hisE (PP4_50820).
3. Phosphoribosyl-AMP <=> 5-(5-Phospho-D-ribosylaminoformimino)-1-(5-phosphoribosyl)-imidazole-4-carboxamide. Phosphoribosyl-AMP + H2O <=> 5-(5-Phospho-D-ribosylaminoformimino)-1-(5-phosphoribosyl)-imidazole-4-carboxamide (R04037, EC 3.5.4.19). Catalysed by phosphoribosyl-AMP cyclohydrolase: hisI (PP4_50810).
4. 5-(5-Phospho-D-ribosylaminoformimino)-1-(5-phosphoribosyl)-imidazole-4-carboxamide <=> N-(5'-Phospho-D-1'-ribulosylformimino)-5-amino-1-(5''-phospho-D-ribosyl)-4-imidazolecarboxamide (R04640, EC 5.3.1.16). Catalysed by phosphoribosylformimino-5-aminoimidazole carboxamide ribotide isomerase: hisA (PP4_03180).
5. N-(5'-Phospho-D-1'-ribulosylformimino)-5-amino-1-(5''-phospho-D-ribosyl)-4-imidazolecarboxamide <=> D-erythro-1-(Imidazol-4-yl)glycerol 3-phosphate. N-(5'-Phospho-D-1'-ribulosylformimino)-5-amino-1-(5''-phospho-D-ribosyl)-4-imidazolecarboxamide + L-Glutamine <=> D-erythro-1-(Imidazol-4-yl)glycerol 3-phosphate + 1-(5'-Phosphoribosyl)-5-amino-4-imidazolecarboxamide + L-Glutamate (R04558, EC 4.3.2.10). Catalysed by imidazole glycerol-phosphate synthase subunit HisF: hisF (PP4_03190); imidazole glycerol-phosphate synthase subunit HisH: hisH (PP4_03160).
6. D-erythro-1-(Imidazol-4-yl)glycerol 3-phosphate <=> 3-(Imidazol-4-yl)-2-oxopropyl phosphate. D-erythro-1-(Imidazol-4-yl)glycerol 3-phosphate <=> 3-(Imidazol-4-yl)-2-oxopropyl phosphate + H2O (R03457, EC 4.2.1.19). Catalysed by imidazoleglycerol-phosphate dehydratase: hisB (PP4_03150).
7. 3-(Imidazol-4-yl)-2-oxopropyl phosphate <=> L-Histidinol phosphate. L-Histidinol phosphate + 2-Oxoglutarate <=> 3-(Imidazol-4-yl)-2-oxopropyl phosphate + L-Glutamate (R03243, EC 2.6.1.9). Catalysed by histidinol-phosphate aminotransferase: hisC (PP4_43410).
8. L-Histidinol phosphate <=> L-Histidinol. L-Histidinol phosphate + H2O <=> L-Histidinol + Orthophosphate (R03013, EC 3.1.3.15). Catalysed by histidinol-phosphatase: PP4_25280.
9. L-Histidinol <=> L-Histidinal. L-Histidinol + NAD+ <=> L-Histidinal + NADH + H+ (R03012, EC 1.1.1.23). Catalysed by histidinol dehydrogenase: hisD (PP4_43420).
10. L-Histidinal <=> L-Histidine. L-Histidinal + H2O + NAD+ <=> L-Histidine + NADH + H+ (R01163, EC 1.1.1.23). Catalysed by histidinol dehydrogenase: hisD.

## Reaction sequence 3
1. L-Glutamate <=> L-Glutamyl-tRNA(Glu). tRNA(Glu) + L-Glutamate + ATP <=> L-Glutamyl-tRNA(Glu) + Diphosphate + AMP (R05578, EC 6.1.1.17). Catalysed by glutamyl-tRNA synthetase: gltX (PP4_38550).
2. L-Glutamyl-tRNA(Glu) <=> (S)-4-Amino-5-oxopentanoate. L-Glutamyl-tRNA(Glu) + NADPH + H+ <=> (S)-4-Amino-5-oxopentanoate + tRNA(Glu) + NADP+ (R04109, EC 1.2.1.70). Catalysed by glutamyl-tRNA reductase: hemA (PP4_45470).
3. (S)-4-Amino-5-oxopentanoate <=> 5-Aminolevulinate. 5-Aminolevulinate <=> (S)-4-Amino-5-oxopentanoate (R02272, EC 5.4.3.8). Catalysed by glutamate-1-semialdehyde 2,1-aminomutase: hemL (PP4_48520).
4. 5-Aminolevulinate <=> Porphobilinogen. 2 5-Aminolevulinate <=> Porphobilinogen + 2 H2O (R00036, EC 4.2.1.24). Catalysed by porphobilinogen synthase: hemB (PP4_29060).
5. Porphobilinogen <=> Hydroxymethylbilane. 4 Porphobilinogen + H2O <=> Hydroxymethylbilane + 4 Ammonia (R00084, EC 2.5.1.61). Catalysed by hydroxymethylbilane synthase: hemC (PP4_01840).
6. Hydroxymethylbilane <=> Uroporphyrinogen III. Hydroxymethylbilane <=> Uroporphyrinogen III + H2O (R03165, EC 4.2.1.75). Catalysed by uroporphyrinogen-III synthase: hemD (PP4_01850).
7. Uroporphyrinogen III <=> Coproporphyrinogen III. Uroporphyrinogen III <=> Coproporphyrinogen III + 4 CO2 (R03197, EC 4.1.1.37). Catalysed by uroporphyrinogen decarboxylase: hemE (PP4_51390).
8. Coproporphyrinogen III <=> Protoporphyrinogen IX. Coproporphyrinogen III + Oxygen <=> Protoporphyrinogen IX + 2 CO2 + 2 H2O (R03220, EC 1.3.3.3). Catalysed by coproporphyrinogen III oxidase: hemF (PP4_00660). Alternatively: Coproporphyrinogen III + 2 S-Adenosyl-L-methionine <=> Protoporphyrinogen IX + 2 CO2 + 2 L-Methionine + 2 5'-Deoxyadenosine (R06895, EC 1.3.98.3). Catalysed by oxygen-independent coproporphyrinogen III oxidase: hemN (PP4_15080).
9. Protoporphyrinogen IX => Protoporphyrin. Protoporphyrinogen IX + 3 Acceptor <=> Protoporphyrin + 3 Reduced acceptor (R12605, EC 1.3.99.-). Catalysed by protoporphyrinogen IX oxidase: PP4_04630.
10. Protoporphyrin <=> Heme. Protoporphyrin + Fe2+ <=> Heme + 2 H+ (R00310, EC 4.98.1.1). Catalysed by protoporphyrin/coproporphyrin ferrochelatase: hemH (PP4_45350).

## Reaction sequence 4
1. GTP <=> 2,5-Diamino-6-(5-phospho-D-ribosylamino)pyrimidin-4(3H)-one. GTP + 4 H2O <=> Formate + 2,5-Diamino-6-(5-phospho-D-ribosylamino)pyrimidin-4(3H)-one + 2 Orthophosphate (R00425, EC 3.5.4.25). Catalysed by GTP cyclohydrolase II: ribA (PP4_05580); 3,4-dihydroxy 2-butanone 4-phosphate synthase / GTP cyclohydrolase II: ribBA (PP4_05520), ribBA (PP4_19850).
2. 2,5-Diamino-6-(5-phospho-D-ribosylamino)pyrimidin-4(3H)-one <=> 5-Amino-6-(5'-phosphoribosylamino)uracil. 2,5-Diamino-6-(5-phospho-D-ribosylamino)pyrimidin-4(3H)-one + H2O <=> 5-Amino-6-(5'-phosphoribosylamino)uracil + Ammonia (R03459, EC 3.5.4.26). Catalysed by diaminohydroxyphosphoribosylaminopyrimidine deaminase / 5-amino-6-(5-phosphoribosylamino)uracil reductase: ribD (PP4_05500).
3. 5-Amino-6-(5'-phosphoribosylamino)uracil <=> 5-Amino-6-(5'-phospho-D-ribitylamino)uracil. 5-Amino-6-(5'-phospho-D-ribitylamino)uracil + NADP+ <=> 5-Amino-6-(5'-phosphoribosylamino)uracil + NADPH + H+ (R03458, EC 1.1.1.193). Catalysed by diaminohydroxyphosphoribosylaminopyrimidine deaminase / 5-amino-6-(5-phosphoribosylamino)uracil reductase: ribD.
4. 5-Amino-6-(5'-phospho-D-ribitylamino)uracil <=> 5-Amino-6-(1-D-ribitylamino)uracil. 5-Amino-6-(5'-phospho-D-ribitylamino)uracil + H2O <=> 5-Amino-6-(1-D-ribitylamino)uracil + Orthophosphate (R07280, EC 3.1.3.104). Catalysed by FMN hydrolase / 5-amino-6-(5-phospho-D-ribitylamino)uracil phosphatase: PP4_53060.
5. New starting compound: D-Ribulose 5-phosphate <=> L-3,4-Dihydroxybutan-2-one 4-phosphate. D-Ribulose 5-phosphate <=> L-3,4-Dihydroxybutan-2-one 4-phosphate + Formate (R07281, EC 4.1.99.12). Catalysed by 3,4-dihydroxy 2-butanone 4-phosphate synthase: ribB (PP4_05650); 3,4-dihydroxy 2-butanone 4-phosphate synthase / GTP cyclohydrolase II: ribBA.
6. 5-Amino-6-(1-D-ribitylamino)uracil + L-3,4-Dihydroxybutan-2-one 4-phosphate <=> 6,7-Dimethyl-8-(D-ribityl)lumazine. 5-Amino-6-(1-D-ribitylamino)uracil + L-3,4-Dihydroxybutan-2-one 4-phosphate <=> 6,7-Dimethyl-8-(D-ribityl)lumazine + 2 H2O + Orthophosphate (R04457, EC 2.5.1.78). Catalysed by 6,7-dimethyl-8-ribityllumazine synthase: ribH (PP4_05530).
7. 6,7-Dimethyl-8-(D-ribityl)lumazine <=> Riboflavin. 2 6,7-Dimethyl-8-(D-ribityl)lumazine <=> Riboflavin + 5-Amino-6-(1-D-ribitylamino)uracil (R00066, EC 2.5.1.9). Catalysed by riboflavin synthase: ribE (PP4_05510), ribE (PP4_29030).
8. Riboflavin <=> FMN. ATP + Riboflavin <=> ADP + FMN (R00549, EC 2.7.1.26). Catalysed by riboflavin kinase / FMN adenylyltransferase: ribF (PP4_46470).
9. FMN <=> FAD. ATP + FMN <=> Diphosphate + FAD (R00161, EC 2.7.7.2). Catalysed by riboflavin kinase / FMN adenylyltransferase: ribF.

## Reaction sequence 5
1. Chorismate <=> 4-Hydroxybenzoate. 4-Hydroxybenzoate + Pyruvate <=> Chorismate (R01302, EC 4.1.3.40). Catalysed by chorismate lyase: ubiC (PP4_53770).
2. 4-Hydroxybenzoate + all-trans-Polyprenyl diphosphate <=> 4-Hydroxy-3-polyprenylbenzoate. all-trans-Polyprenyl diphosphate + 4-Hydroxybenzoate <=> 4-Hydroxy-3-polyprenylbenzoate + Diphosphate (R05000, EC 2.5.1.39). Catalysed by 4-hydroxybenzoate polyprenyltransferase: ubiA (PP4_53780).
3. 4-Hydroxy-3-polyprenylbenzoate <=> 2-Polyprenylphenol. 2-Polyprenylphenol + CO2 <=> 4-Hydroxy-3-polyprenylbenzoate (R04985, EC 4.1.1.98). Catalysed by 4-hydroxy-3-polyprenylbenzoate decarboxylase: ubiD (PP4_52860); flavin prenyltransferase: PP4_06200.
4. 2-Polyprenylphenol <=> 2-Polyprenyl-6-hydroxyphenol. 2-Polyprenylphenol + NADPH + H+ + Oxygen <=> 2-Polyprenyl-6-hydroxyphenol + NADP+ + H2O (R08768, EC 1.14.13.240). Catalysed by 2-polyprenylphenol 6-hydroxylase: ubiF (PP4_52690).
5. 2-Polyprenyl-6-hydroxyphenol <=> 2-Polyprenyl-6-methoxyphenol. 2-Polyprenyl-6-hydroxyphenol + S-Adenosyl-L-methionine <=> 2-Polyprenyl-6-methoxyphenol + S-Adenosyl-L-homocysteine (R08769, EC 2.1.1.222). Catalysed by 2-polyprenyl-6-hydroxyphenyl methylase / 3-demethylubiquinone-9 3-methyltransferase: ubiG (PP4_40060).
6. 2-Polyprenyl-6-methoxyphenol <=> 2-Methoxy-6-all-trans-polyprenyl-1,4-benzoquinol. 2-Polyprenyl-6-methoxyphenol + Oxygen <=> 2-Methoxy-6-all-trans-polyprenyl-1,4-benzoquinol + H2O (R12658, EC 1.14.13.-). Catalysed by 2-octaprenyl-6-methoxyphenol hydroxylase: ubiH (PP4_52710).
7. 2-Methoxy-6-all-trans-polyprenyl-1,4-benzoquinol <=> 5-Methoxy-2-methyl-3-(all-trans-polyprenyl)benzene-1,4-diol. S-Adenosyl-L-methionine + 2-Methoxy-6-all-trans-polyprenyl-1,4-benzoquinol <=> S-Adenosyl-L-homocysteine + 5-Methoxy-2-methyl-3-(all-trans-polyprenyl)benzene-1,4-diol (R09737, EC 2.1.1.201). Catalysed by demethylmenaquinone methyltransferase / 2-methoxy-6-polyprenyl-1,4-benzoquinol methylase: ubiE (PP4_50780).
8. 5-Methoxy-2-methyl-3-(all-trans-polyprenyl)benzene-1,4-diol <=> 3-Demethylubiquinol. 5-Methoxy-2-methyl-3-(all-trans-polyprenyl)benzene-1,4-diol + Reduced acceptor + Oxygen <=> 3-Demethylubiquinol + Acceptor + H2O (R12067, EC 1.14.99.60). Catalysed by 3-demethoxyubiquinol 3-hydroxylase: coq7 (PP4_04590).
9. 3-Demethylubiquinol <=> Ubiquinol. S-Adenosyl-L-methionine + 3-Demethylubiquinol <=> S-Adenosyl-L-homocysteine + Ubiquinol (R12657, EC 2.1.1.64). Catalysed by 2-polyprenyl-6-hydroxyphenyl methylase / 3-demethylubiquinone-9 3-methyltransferase: ubiG.

## Reaction sequence 6
1. L-Glutamyl-tRNA(Glu) <=> (S)-4-Amino-5-oxopentanoate. Reaction R04109 (hemA), as in step 2 of reaction sequence 3.
2. (S)-4-Amino-5-oxopentanoate <=> 5-Aminolevulinate. Reaction R02272 (hemL), as in step 3 of reaction sequence 3.
3. 5-Aminolevulinate <=> Porphobilinogen. Reaction R00036 (hemB), as in step 4 of reaction sequence 3.
4. Porphobilinogen <=> Hydroxymethylbilane. Reaction R00084 (hemC), as in step 5 of reaction sequence 3.
5. Hydroxymethylbilane <=> Uroporphyrinogen III. Reaction R03165 (hemD), as in step 6 of reaction sequence 3.
6. Uroporphyrinogen III <=> Precorrin 2. 2 S-Adenosyl-L-methionine + Uroporphyrinogen III <=> 2 S-Adenosyl-L-homocysteine + Precorrin 2 (R03194, EC 2.1.1.107). Catalysed by uroporphyrin-III C-methyltransferase / precorrin-2 dehydrogenase / sirohydrochlorin ferrochelatase: cysG (PP4_17540); uroporphyrin-III C-methyltransferase: cobA (PP4_37590); uroporphyrin-III C-methyltransferase: hemX (PP4_01860).
7. Precorrin 2 <=> Sirohydrochlorin. Precorrin 2 + NAD+ <=> Sirohydrochlorin + NADH + H+ (R03947, EC 1.3.1.76). Catalysed by uroporphyrin-III C-methyltransferase / precorrin-2 dehydrogenase / sirohydrochlorin ferrochelatase: cysG.
8. Sirohydrochlorin <=> Siroheme. Siroheme + 2 H+ <=> Fe2+ + Sirohydrochlorin (R02864, EC 4.99.1.4). Catalysed by uroporphyrin-III C-methyltransferase / precorrin-2 dehydrogenase / sirohydrochlorin ferrochelatase: cysG.

## Reaction sequence 7
1. Phosphoenolpyruvate + D-Erythrose 4-phosphate <=> 2-Dehydro-3-deoxy-D-arabino-heptonate 7-phosphate. Phosphoenolpyruvate + D-Erythrose 4-phosphate + H2O <=> 2-Dehydro-3-deoxy-D-arabino-heptonate 7-phosphate + Orthophosphate (R01826, EC 2.5.1.54). Catalysed by 3-deoxy-7-phosphoheptulonate synthase: aroF (PP4_24310), aroF (PP4_34950), PP4_39180.
2. 2-Dehydro-3-deoxy-D-arabino-heptonate 7-phosphate <=> 3-Dehydroquinate. 2-Dehydro-3-deoxy-D-arabino-heptonate 7-phosphate <=> 3-Dehydroquinate + Orthophosphate (R03083, EC 4.2.3.4). Catalysed by 3-dehydroquinate synthase: aroB (PP4_51430).
3. 3-Dehydroquinate <=> 3-Dehydroshikimate. 3-Dehydroquinate <=> 3-Dehydroshikimate + H2O (R03084, EC 4.2.1.10). Catalysed by 3-dehydroquinate dehydratase II: aroQ (PP4_06320), aroQ (PP4_32760), aroQ (PP4_34070).
4. 3-Dehydroshikimate <=> Shikimate. Shikimate + NADP+ <=> 3-Dehydroshikimate + NADPH + H+ (R02413, EC 1.1.1.25). Catalysed by shikimate dehydrogenase: aroE (PP4_00670), PP4_20200, aroE (PP4_32770).
5. Shikimate <=> Shikimate 3-phosphate. ATP + Shikimate <=> ADP + Shikimate 3-phosphate (R02412, EC 2.7.1.71). Catalysed by shikimate kinase: aroK (PP4_51440).
6. Shikimate 3-phosphate <=> 5-O-(1-Carboxyvinyl)-3-phosphoshikimate. Phosphoenolpyruvate + Shikimate 3-phosphate <=> Orthophosphate + 5-O-(1-Carboxyvinyl)-3-phosphoshikimate (R03460, EC 2.5.1.19). Catalysed by cyclohexadieny/prephenate dehydrogenase / 3-phosphoshikimate 1-carboxyvinyltransferase: tyrA_aroA (PP4_40010).
7. 5-O-(1-Carboxyvinyl)-3-phosphoshikimate <=> Chorismate. 5-O-(1-Carboxyvinyl)-3-phosphoshikimate <=> Chorismate + Orthophosphate (R01714, EC 4.2.3.5). Catalysed by chorismate synthase: aroC (PP4_39490).

## Reaction sequence 8
1. Chorismate <=> Anthranilate. Chorismate + Ammonia <=> Anthranilate + Pyruvate + H2O (R00985, EC 4.1.3.27). Catalysed by anthranilate synthase component I: trpE (PP4_04500); anthranilate synthase component II: trpG (PP4_04520). Alternatively: Chorismate + L-Glutamine <=> Anthranilate + Pyruvate + L-Glutamate (R00986, EC 4.1.3.27). Catalysed by anthranilate synthase component I: trpE; anthranilate synthase component II: trpG.
2. Anthranilate <=> N-(5-Phospho-D-ribosyl)anthranilate. N-(5-Phospho-D-ribosyl)anthranilate + Diphosphate <=> Anthranilate + 5-Phospho-alpha-D-ribose 1-diphosphate (R01073, EC 2.4.2.18). Catalysed by anthranilate phosphoribosyltransferase: trpD (PP4_04530).
3. N-(5-Phospho-D-ribosyl)anthranilate <=> 1-(2-Carboxyphenylamino)-1-deoxy-D-ribulose 5-phosphate (R03509, EC 5.3.1.24). Catalysed by phosphoribosylanthranilate isomerase: trpF (PP4_38390).
4. 1-(2-Carboxyphenylamino)-1-deoxy-D-ribulose 5-phosphate <=> Indoleglycerol phosphate. 1-(2-Carboxyphenylamino)-1-deoxy-D-ribulose 5-phosphate <=> Indoleglycerol phosphate + CO2 + H2O (R03508, EC 4.1.1.48). Catalysed by indole-3-glycerol phosphate synthase: trpC (PP4_04540).
5. Indoleglycerol phosphate <=> L-Tryptophan. L-Serine + Indoleglycerol phosphate <=> L-Tryptophan + D-Glyceraldehyde 3-phosphate + H2O (R02722, EC 4.2.1.20). Catalysed by tryptophan synthase alpha chain: trpA (PP4_00740); tryptophan synthase beta chain: trpB (PP4_00750).

## Reaction sequence 9
1. Acetyl-CoA + Oxaloacetate <=> Citrate. Citrate + CoA <=> Acetyl-CoA + H2O + Oxaloacetate (R00351, EC 2.3.3.1, 2.3.3.5). Catalysed by citrate synthase: gltA (PP4_15640); 2-methylcitrate synthase: prpC (PP4_34840).
2. Citrate <=> cis-Aconitate. Citrate <=> cis-Aconitate + H2O (R01325, EC 4.2.1.3). Catalysed by aconitate hydratase: acnA (PP4_37360); aconitate hydratase 2 / 2-methylisocitrate dehydratase: acnB (PP4_34800).
3. cis-Aconitate <=> Isocitrate. Isocitrate <=> cis-Aconitate + H2O (R01900, EC 4.2.1.3). Catalysed by aconitate hydratase: acnA; aconitate hydratase 2 / 2-methylisocitrate dehydratase: acnB.
4. Isocitrate <=> Glyoxylate. Isocitrate <=> Succinate + Glyoxylate (R00479, EC 4.1.3.1). Catalysed by isocitrate/methylisocitrate lyase: aceA (PP4_16390).
5. Acetyl-CoA + Glyoxylate <=> (S)-Malate. (S)-Malate + CoA <=> Acetyl-CoA + H2O + Glyoxylate (R00472, EC 2.3.3.9). Catalysed by malate synthase: glcB (PP4_03870), glcB (PP4_20400).
6. (S)-Malate <=> Oxaloacetate. (S)-Malate + NAD+ <=> Oxaloacetate + NADH + H+ (R00342, EC 1.1.1.37). Catalysed by malate dehydrogenase: mdh (PP4_46090).

## Reaction sequence 10
1. L-Aspartate <=> 4-Phospho-L-aspartate. ATP + L-Aspartate <=> ADP + 4-Phospho-L-aspartate (R00480, EC 2.7.2.4). Catalysed by aspartate kinase: lysC (PP4_13490).
2. 4-Phospho-L-aspartate <=> L-Aspartate 4-semialdehyde. L-Aspartate 4-semialdehyde + Orthophosphate + NADP+ <=> 4-Phospho-L-aspartate + NADPH + H+ (R02291, EC 1.2.1.11). Catalysed by aspartate-semialdehyde dehydrogenase: asd (PP4_38430).
3. L-Aspartate 4-semialdehyde <=> L-Homoserine. L-Homoserine + NAD+ <=> L-Aspartate 4-semialdehyde + NADH + H+ (R01773, EC 1.1.1.3). Catalysed by homoserine dehydrogenase: hom (PP4_42410). Alternatively: L-Homoserine + NADP+ <=> L-Aspartate 4-semialdehyde + NADPH + H+ (R01775, EC 1.1.1.3). Catalysed by homoserine dehydrogenase: hom.
4. L-Homoserine <=> O-Phospho-L-homoserine. ATP + L-Homoserine <=> ADP + O-Phospho-L-homoserine (R01771, EC 2.7.1.39). Catalysed by homoserine kinase type II: thrB (PP4_01130).
5. O-Phospho-L-homoserine <=> L-Threonine. O-Phospho-L-homoserine + H2O <=> L-Threonine + Orthophosphate (R01466, EC 4.2.3.1). Catalysed by threonine synthase: thrC (PP4_42400).

## Reaction sequence 11
1. 3-Methyl-2-oxobutanoic acid + Acetyl-CoA <=> alpha-Isopropylmalate. alpha-Isopropylmalate + CoA <=> Acetyl-CoA + 3-Methyl-2-oxobutanoic acid + H2O (R01213, EC 2.3.3.13). Catalysed by 2-isopropylmalate synthase: leuA (PP4_42910).
2. alpha-Isopropylmalate <=> (2R,3S)-3-Isopropylmalate. alpha-Isopropylmalate <=> 2-Isopropylmaleate + H2O (R03968, EC 4.2.1.33). Catalysed by 3-isopropylmalate/(R)-2-methylmalate dehydratase large subunit: leuC (PP4_38470); 3-isopropylmalate/(R)-2-methylmalate dehydratase small subunit: leuD (PP4_38460). Then: (2R,3S)-3-Isopropylmalate <=> 2-Isopropylmaleate + H2O (R04001, EC 4.2.1.33). Catalysed by 3-isopropylmalate/(R)-2-methylmalate dehydratase large subunit: leuC; 3-isopropylmalate/(R)-2-methylmalate dehydratase small subunit: leuD.
3. (2R,3S)-3-Isopropylmalate => 4-Methyl-2-oxopentanoate. (2R,3S)-3-Isopropylmalate + NAD+ <=> (2S)-2-Isopropyl-3-oxosuccinate + NADH + H+ (R04426, EC 1.1.1.85). Catalysed by 3-isopropylmalate dehydrogenase: leuB (PP4_38440). Then: 4-Methyl-2-oxopentanoate + CO2 <=> (2S)-2-Isopropyl-3-oxosuccinate (R01652). Non-enzymatic.

## Reaction sequence 12
1. D-Glucose 1-phosphate <=> dTDP-glucose. dTTP + D-Glucose 1-phosphate <=> Diphosphate + dTDP-glucose (R02328, EC 2.7.7.24). Catalysed by glucose-1-phosphate thymidylyltransferase: rmlA (PP4_39780).
2. dTDP-glucose <=> dTDP-4-oxo-6-deoxy-D-glucose. dTDP-glucose <=> dTDP-4-oxo-6-deoxy-D-glucose + H2O (R06513, EC 4.2.1.46). Catalysed by dTDP-glucose 4,6-dehydratase: rmlB (PP4_39800).
3. dTDP-4-oxo-6-deoxy-D-glucose <=> dTDP-4-dehydro-beta-L-rhamnose (R06514, EC 5.1.3.13). Catalysed by dTDP-4-dehydrorhamnose 3,5-epimerase: rmlC (PP4_02860), rmlC (PP4_39930).
4. dTDP-4-dehydro-beta-L-rhamnose <=> dTDP-L-rhamnose. dTDP-L-rhamnose + NADP+ <=> dTDP-4-dehydro-beta-L-rhamnose + NADPH + H+ (R02777, EC 1.1.1.133). Catalysed by dTDP-4-dehydrorhamnose reductase: PP4_05350, rfbD (PP4_39790).

## Reaction sequence 13
1. Chorismate <=> Prephenate (R01715, EC 5.4.99.5). Catalysed by chorismate mutase / prephenate dehydratase: pheA (PP4_40020).
2. Prephenate <=> Phenylpyruvate. Prephenate <=> Phenylpyruvate + H2O + CO2 (R01373, EC 4.2.1.51). Catalysed by chorismate mutase / prephenate dehydratase: pheA.
3. Phenylpyruvate <=> L-Phenylalanine. L-Phenylalanine + 2-Oxoglutarate <=> Phenylpyruvate + L-Glutamate (R00694, EC 2.6.1.1, 2.6.1.57, 2.6.1.9). Catalysed by aspartate aminotransferase: aspB (PP4_20640), aspB (PP4_26470); histidinol-phosphate aminotransferase: hisC; aromatic-amino-acid transaminase: tyrB (PP4_22370), tyrB (PP4_38590).

## Reaction sequence 14
1. Chorismate <=> Prephenate. Reaction R01715 (pheA), as in step 1 of reaction sequence 13.
2. Prephenate <=> L-Arogenate. Oxaloacetate + L-Arogenate <=> L-Aspartate + Prephenate (R01731, EC 2.6.1.57). Catalysed by aromatic-amino-acid transaminase: tyrB.
3. L-Arogenate <=> L-Tyrosine. L-Arogenate + NAD+ <=> L-Tyrosine + CO2 + NADH + H+ (R00732, EC 1.3.1.43). Catalysed by cyclohexadieny/prephenate dehydrogenase / 3-phosphoshikimate 1-carboxyvinyltransferase: tyrA_aroA.

## Reaction sequence 15
1. L-Serine <=> O-Acetyl-L-serine. L-Serine + Acetyl-CoA <=> O-Acetyl-L-serine + CoA (R00586, EC 2.3.1.30). Catalysed by serine O-acetyltransferase: PP4_02470, PP4_10530, PP4_25080, cysE (PP4_44350).
2. O-Acetyl-L-serine + Hydrogen sulfide <=> L-Cysteine. O-Acetyl-L-serine + Hydrogen sulfide <=> L-Cysteine + Acetate (R00897, EC 2.5.1.47). Catalysed by cysteine synthase: cysK (PP4_12340).

## Reaction sequence 16 (genes listed for only part of it)
1. D-Glyceraldehyde 3-phosphate + Pyruvate <=> 1-Deoxy-D-xylulose 5-phosphate. Pyruvate + D-Glyceraldehyde 3-phosphate <=> 1-Deoxy-D-xylulose 5-phosphate + CO2 (R05636, EC 2.2.1.7). Catalysed by 1-deoxy-D-xylulose-5-phosphate synthase: dxs (PP4_05620).
2. 1-Deoxy-D-xylulose 5-phosphate <=> 2-C-Methyl-D-erythritol 4-phosphate. 2-C-Methyl-D-erythritol 4-phosphate + NADP+ <=> 1-Deoxy-D-xylulose 5-phosphate + NADPH + H+ (R05688, EC 1.1.1.267). Catalysed by 1-deoxy-D-xylulose-5-phosphate reductoisomerase: dxr (PP4_41700).
3. 2-C-Methyl-D-erythritol 4-phosphate <=> 4-(Cytidine 5'-diphospho)-2-C-methyl-D-erythritol. 2-C-Methyl-D-erythritol 4-phosphate + CTP <=> 4-(Cytidine 5'-diphospho)-2-C-methyl-D-erythritol + Diphosphate (R05633, EC 2.7.7.60). Catalysed by 2-C-methyl-D-erythritol 4-phosphate cytidylyltransferase: ispD (PP4_41540).
4. 4-(Cytidine 5'-diphospho)-2-C-methyl-D-erythritol <=> 2-Phospho-4-(cytidine 5'-diphospho)-2-C-methyl-D-erythritol. 4-(Cytidine 5'-diphospho)-2-C-methyl-D-erythritol + ATP <=> 2-Phospho-4-(cytidine 5'-diphospho)-2-C-methyl-D-erythritol + ADP (R05634, EC 2.7.1.148). Catalysed by 4-diphosphocytidyl-2-C-methyl-D-erythritol kinase: ispE (PP4_45500).
5. 2-Phospho-4-(cytidine 5'-diphospho)-2-C-methyl-D-erythritol <=> 2-C-Methyl-D-erythritol 2,4-cyclodiphosphate. 2-Phospho-4-(cytidine 5'-diphospho)-2-C-methyl-D-erythritol <=> 2-C-Methyl-D-erythritol 2,4-cyclodiphosphate + CMP (R05637, EC 4.6.1.12). Catalysed by 2-C-methyl-D-erythritol 2,4-cyclodiphosphate synthase: ispF (PP4_41500).
6. 2-C-Methyl-D-erythritol 2,4-cyclodiphosphate <=> 1-Hydroxy-2-methyl-2-butenyl 4-diphosphate. 2-C-Methyl-D-erythritol 2,4-cyclodiphosphate + 2 Reduced ferredoxin <=> 1-Hydroxy-2-methyl-2-butenyl 4-diphosphate + H2O + 2 Oxidized ferredoxin (R08689, EC 1.17.7.1). Catalysed by (E)-4-hydroxy-3-methylbut-2-enyl-diphosphate synthase: ispG (PP4_44220). Alternatively: 1-Hydroxy-2-methyl-2-butenyl 4-diphosphate + H2O + Oxidized flavodoxin <=> 2-C-Methyl-D-erythritol 2,4-cyclodiphosphate + Reduced flavodoxin (R10859, EC 1.17.7.3). Catalysed by (E)-4-hydroxy-3-methylbut-2-enyl-diphosphate synthase: ispG.
7. 1-Hydroxy-2-methyl-2-butenyl 4-diphosphate <=> Isopentenyl diphosphate. 1-Hydroxy-2-methyl-2-butenyl 4-diphosphate + 2 Reduced ferredoxin + 2 H+ <=> Isopentenyl diphosphate + 2 Oxidized ferredoxin + H2O (R05884, EC 1.17.7.4). Catalysed by 4-hydroxy-3-methylbut-2-en-1-yl diphosphate reductase: ispH (PP4_46430).
8. Isopentenyl diphosphate <=> Dimethylallyl diphosphate. Reaction R01123. No gene is listed for this step.

## Reaction sequence 17 (genes listed for only part of it)
1. L-Aspartate <=> 4-Phospho-L-aspartate. Reaction R00480 (lysC), as in step 1 of reaction sequence 10.
2. 4-Phospho-L-aspartate <=> L-Aspartate 4-semialdehyde. Reaction R02291 (asd), as in step 2 of reaction sequence 10.
3. L-Aspartate 4-semialdehyde <=> (2S,4S)-4-Hydroxy-2,3,4,5-tetrahydrodipicolinate. L-Aspartate 4-semialdehyde + Pyruvate <=> (2S,4S)-4-Hydroxy-2,3,4,5-tetrahydrodipicolinate + H2O (R10147, EC 4.3.3.7). Catalysed by 4-hydroxy-tetrahydrodipicolinate synthase: dapA (PP4_11770), dapA (PP4_12190), PP4_32170, PP4_37990.
4. (2S,4S)-4-Hydroxy-2,3,4,5-tetrahydrodipicolinate <=> 2,3,4,5-Tetrahydrodipicolinate. 2,3,4,5-Tetrahydrodipicolinate + NAD+ + H2O <=> (2S,4S)-4-Hydroxy-2,3,4,5-tetrahydrodipicolinate + NADH + H+ (R04198, EC 1.17.1.8). Catalysed by 4-hydroxy-tetrahydrodipicolinate reductase: dapB (PP4_47060). Alternatively: 2,3,4,5-Tetrahydrodipicolinate + NADP+ + H2O <=> (2S,4S)-4-Hydroxy-2,3,4,5-tetrahydrodipicolinate + NADPH + H+ (R04199, EC 1.17.1.8). Catalysed by 4-hydroxy-tetrahydrodipicolinate reductase: dapB.
5. 2,3,4,5-Tetrahydrodipicolinate <=> LL-2,6-Diaminoheptanedioate. Reaction R07613. No gene is listed for this step.
6. LL-2,6-Diaminoheptanedioate <=> meso-2,6-Diaminoheptanedioate (R02735, EC 5.1.1.7). Catalysed by diaminopimelate epimerase: dapF (PP4_53030).
7. meso-2,6-Diaminoheptanedioate <=> L-Lysine. meso-2,6-Diaminoheptanedioate <=> L-Lysine + CO2 (R00451, EC 4.1.1.20). Catalysed by diaminopimelate decarboxylase: lysA (PP4_37720), lysA (PP4_53020).

## Reaction sequence 18 (genes listed for only part of it)
1. D-Glucose 1-phosphate <=> ADP-glucose. Reaction R00948. No gene is listed for this step.
2. ADP-glucose <=> Amylose. ADP-glucose + Amylose <=> ADP + Amylose (R02421, EC 2.4.1.21). Catalysed by starch synthase: glgA (PP4_17100).
3. Amylose <=> Starch (R02110, EC 2.4.1.18). Catalysed by 1,4-alpha-glucan branching enzyme: glgB (PP4_17020).

Name of this pathway: Biosynthesis of secondary metabolites - Pseudomonas putida NBRC 14164
KEGG pathway ppun01110
Class: Pathway map
